A KEGG organism pathway
Organism: Brevundimonas sp. MF30-B (Prokaryotes > Bacteria > Alphaproteobacteria > Brevundimonas)
Projected from a reference pathway through KEGG orthologs, so not all of it need apply to this organism.
Only part of this genome's gene assignments is listed here.

Reaction sequence 1 (genes listed for only part of it):
(1) Palmitoyl-CoA => trans-Hexadec-2-enoyl-CoA. Palmitoyl-CoA + FAD <=> trans-Hexadec-2-enoyl-CoA + FADH2 (R01279, EC 1.3.8.7, 1.3.8.8). Catalysed by acyl-CoA dehydrogenase: E4M01_07120; long-chain-acyl-CoA dehydrogenase: E4M01_06570.
(2) trans-Hexadec-2-enoyl-CoA <=> (S)-3-Hydroxyhexadecanoyl-CoA. (S)-3-Hydroxyhexadecanoyl-CoA <=> trans-Hexadec-2-enoyl-CoA + H2O (R04738, EC 4.2.1.17). Catalysed by 3-hydroxyacyl-CoA dehydrogenase / enoyl-CoA hydratase / 3-hydroxybutyryl-CoA epimerase: E4M01_00560.
(3) (S)-3-Hydroxyhexadecanoyl-CoA <=> 3-Oxopalmitoyl-CoA. (S)-3-Hydroxyhexadecanoyl-CoA + NAD+ <=> 3-Oxopalmitoyl-CoA + NADH + H+ (R04737, EC 1.1.1.35). Catalysed by 3-hydroxyacyl-CoA dehydrogenase / enoyl-CoA hydratase / 3-hydroxybutyryl-CoA epimerase: E4M01_00560.
(4) 3-Oxopalmitoyl-CoA <=> Tetradecanoyl-CoA + Acetyl-CoA. Reaction R03991.
(5) Tetradecanoyl-CoA => trans-Tetradec-2-enoyl-CoA. Tetradecanoyl-CoA + FAD <=> trans-Tetradec-2-enoyl-CoA + FADH2 (R03990, EC 1.3.8.7, 1.3.8.8). Catalysed by acyl-CoA dehydrogenase: E4M01_07120; long-chain-acyl-CoA dehydrogenase: E4M01_06570.
(6) trans-Tetradec-2-enoyl-CoA <=> (S)-3-Hydroxytetradecanoyl-CoA. (S)-3-Hydroxytetradecanoyl-CoA <=> trans-Tetradec-2-enoyl-CoA + H2O (R04740, EC 4.2.1.17). Catalysed by 3-hydroxyacyl-CoA dehydrogenase / enoyl-CoA hydratase / 3-hydroxybutyryl-CoA epimerase: E4M01_00560.
(7) (S)-3-Hydroxytetradecanoyl-CoA <=> 3-Oxotetradecanoyl-CoA. (S)-3-Hydroxytetradecanoyl-CoA + NAD+ <=> 3-Oxotetradecanoyl-CoA + NADH (R04739, EC 1.1.1.35). Catalysed by 3-hydroxyacyl-CoA dehydrogenase / enoyl-CoA hydratase / 3-hydroxybutyryl-CoA epimerase: E4M01_00560.
(8) 3-Oxotetradecanoyl-CoA <=> Lauroyl-CoA + Acetyl-CoA. Reaction R03858.
(9) Lauroyl-CoA => 2-trans-Dodecenoyl-CoA. Lauroyl-CoA + FAD <=> 2-trans-Dodecenoyl-CoA + FADH2 (R03857, EC 1.3.8.7, 1.3.8.8). Catalysed by acyl-CoA dehydrogenase: E4M01_07120; long-chain-acyl-CoA dehydrogenase: E4M01_06570.
(10) 2-trans-Dodecenoyl-CoA <=> (S)-3-Hydroxydodecanoyl-CoA. (S)-3-Hydroxydodecanoyl-CoA <=> 2-trans-Dodecenoyl-CoA + H2O (R04170, EC 4.2.1.17). Catalysed by 3-hydroxyacyl-CoA dehydrogenase / enoyl-CoA hydratase / 3-hydroxybutyryl-CoA epimerase: E4M01_00560.
(11) (S)-3-Hydroxydodecanoyl-CoA <=> 3-Oxododecanoyl-CoA. (S)-3-Hydroxydodecanoyl-CoA + NAD+ <=> 3-Oxododecanoyl-CoA + NADH + H+ (R04741, EC 1.1.1.35). Catalysed by 3-hydroxyacyl-CoA dehydrogenase / enoyl-CoA hydratase / 3-hydroxybutyryl-CoA epimerase: E4M01_00560.
(12) 3-Oxododecanoyl-CoA <=> Decanoyl-CoA + Acetyl-CoA. Reaction R04742.
(13) Decanoyl-CoA => trans-Dec-2-enoyl-CoA. Decanoyl-CoA + FAD <=> trans-Dec-2-enoyl-CoA + FADH2 (R04754, EC 1.3.8.7, 1.3.8.8). Catalysed by acyl-CoA dehydrogenase: E4M01_07120; long-chain-acyl-CoA dehydrogenase: E4M01_06570.
(14) trans-Dec-2-enoyl-CoA <=> (S)-Hydroxydecanoyl-CoA. (S)-Hydroxydecanoyl-CoA <=> trans-Dec-2-enoyl-CoA + H2O (R04744, EC 4.2.1.17). Catalysed by 3-hydroxyacyl-CoA dehydrogenase / enoyl-CoA hydratase / 3-hydroxybutyryl-CoA epimerase: E4M01_00560.
(15) (S)-Hydroxydecanoyl-CoA <=> 3-Oxodecanoyl-CoA. Reaction R04743.
(16) 3-Oxodecanoyl-CoA <=> Octanoyl-CoA + Acetyl-CoA. Reaction R03778.
(17) Octanoyl-CoA => trans-Oct-2-enoyl-CoA. Octanoyl-CoA + FAD <=> trans-Oct-2-enoyl-CoA + FADH2 (R03777, EC 1.3.8.7, 1.3.8.8). Catalysed by acyl-CoA dehydrogenase: E4M01_07120; long-chain-acyl-CoA dehydrogenase: E4M01_06570.
(18) trans-Oct-2-enoyl-CoA <=> (S)-3-Hydroxyoctanoyl-CoA. (S)-3-Hydroxyoctanoyl-CoA <=> trans-Oct-2-enoyl-CoA + H2O (R04746, EC 4.2.1.17). Catalysed by 3-hydroxyacyl-CoA dehydrogenase / enoyl-CoA hydratase / 3-hydroxybutyryl-CoA epimerase: E4M01_00560.
(19) (S)-3-Hydroxyoctanoyl-CoA <=> 3-Oxooctanoyl-CoA. (S)-3-Hydroxyoctanoyl-CoA + NAD+ <=> 3-Oxooctanoyl-CoA + NADH + H+ (R04745, EC 1.1.1.35). Catalysed by 3-hydroxyacyl-CoA dehydrogenase / enoyl-CoA hydratase / 3-hydroxybutyryl-CoA epimerase: E4M01_00560.
(20) 3-Oxooctanoyl-CoA <=> Hexanoyl-CoA + Acetyl-CoA. Reaction R04747.
(21) Hexanoyl-CoA => trans-Hex-2-enoyl-CoA. Hexanoyl-CoA + FAD <=> trans-Hex-2-enoyl-CoA + FADH2 (R04751, EC 1.3.8.7, 1.3.8.8). Catalysed by acyl-CoA dehydrogenase: E4M01_07120; long-chain-acyl-CoA dehydrogenase: E4M01_06570.
(22) trans-Hex-2-enoyl-CoA <=> (S)-Hydroxyhexanoyl-CoA. (S)-Hydroxyhexanoyl-CoA <=> trans-Hex-2-enoyl-CoA + H2O (R04749, EC 4.2.1.17). Catalysed by 3-hydroxyacyl-CoA dehydrogenase / enoyl-CoA hydratase / 3-hydroxybutyryl-CoA epimerase: E4M01_00560.
(23) (S)-Hydroxyhexanoyl-CoA <=> 3-Oxohexanoyl-CoA. (S)-Hydroxyhexanoyl-CoA + NAD+ <=> 3-Oxohexanoyl-CoA + NADH + H+ (R04748, EC 1.1.1.35). Catalysed by 3-hydroxyacyl-CoA dehydrogenase / enoyl-CoA hydratase / 3-hydroxybutyryl-CoA epimerase: E4M01_00560.
(24) 3-Oxohexanoyl-CoA <=> Butanoyl-CoA + Acetyl-CoA. Acetyl-CoA + Butanoyl-CoA <=> CoA + 3-Oxohexanoyl-CoA (R01177, EC 2.3.1.9). Catalysed by acetyl-CoA C-acetyltransferase: E4M01_00565, E4M01_01440, E4M01_11110, E4M01_14160.
(25) Butanoyl-CoA => Crotonoyl-CoA. Butanoyl-CoA + FAD <=> FADH2 + Crotonoyl-CoA (R01175, EC 1.3.8.7). Catalysed by acyl-CoA dehydrogenase: E4M01_07120.
(26) Crotonoyl-CoA <=> (S)-3-Hydroxybutanoyl-CoA. (S)-3-Hydroxybutanoyl-CoA <=> Crotonoyl-CoA + H2O (R03026, EC 4.2.1.17). Catalysed by 3-hydroxyacyl-CoA dehydrogenase / enoyl-CoA hydratase / 3-hydroxybutyryl-CoA epimerase: E4M01_00560.
(27) (S)-3-Hydroxybutanoyl-CoA <=> Acetoacetyl-CoA. (S)-3-Hydroxybutanoyl-CoA + NAD+ <=> Acetoacetyl-CoA + NADH + H+ (R01975, EC 1.1.1.35). Catalysed by 3-hydroxyacyl-CoA dehydrogenase / enoyl-CoA hydratase / 3-hydroxybutyryl-CoA epimerase: E4M01_00560.
(28) Acetoacetyl-CoA <=> Acetyl-CoA. 2 Acetyl-CoA <=> CoA + Acetoacetyl-CoA (R00238, EC 2.3.1.9). Catalysed by acetyl-CoA C-acetyltransferase: E4M01_00565, E4M01_01440, E4M01_11110, E4M01_14160.

Further reactions:
* (S)-3-Hydroxybutanoyl-CoA <=> (R)-3-Hydroxybutanoyl-CoA (R03276, EC 5.1.2.3). Catalysed by 3-hydroxyacyl-CoA dehydrogenase / enoyl-CoA hydratase / 3-hydroxybutyryl-CoA epimerase: E4M01_00560.
* Acyl-carrier protein + Long-chain fatty acid <=> Long-chain acyl-[acyl-carrier protein]. ATP + Long-chain fatty acid + Acyl-carrier protein <=> AMP + Diphosphate + Long-chain acyl-[acyl-carrier protein] (R01406, EC 6.2.1.20). Catalysed by acyl-[acyl-carrier-protein]-phospholipid O-acyltransferase / long-chain-fatty-acid--[acyl-carrier-protein] ligase: E4M01_09195.
* Glutaryl-CoA => Crotonoyl-CoA. Glutaryl-CoA + FAD <=> FADH2 + Crotonoyl-CoA + CO2 (R02487, EC 1.3.8.6). Catalysed by glutaryl-CoA dehydrogenase: E4M01_04735.
* Primary alcohol <=> Aldehyde. Primary alcohol + NAD+ <=> Aldehyde + NADH + H+ (R00623, EC 1.1.1.1). Catalysed by S-(hydroxymethyl)glutathione dehydrogenase / alcohol dehydrogenase: E4M01_13790.
* Oxidized rubredoxin => Reduced rubredoxin. 2 Reduced rubredoxin + NAD+ + H+ <=> 2 Oxidized rubredoxin + NADH (R02000, EC 1.18.1.3). Catalysed by 3-phenylpropionate/trans-cinnamate dioxygenase ferredoxin reductase component: E4M01_00925.

Name of this pathway: Fatty acid degradation - Brevundimonas sp. MF30-B
KEGG pathway brf00071
Class: Metabolism > Lipid metabolism

Modules complete in this genome:
* beta-Oxidation (M00087)
